Pathway: 2-Oxocarboxylic acid metabolism - Hydrogenophaga crocea
KEGG pathway hcz01210
Organism: Hydrogenophaga crocea (Prokaryotes > Bacteria > Betaproteobacteria > Hydrogenophaga)
Genes are placed on KEGG's reference pathway by orthology. The organism may not use every step.
Class: Pathway map

2-Oxocarboxylic acids, also called 2-oxo acids and alpha-keto acids, are the most elementary set of metabolites that includes pyruvate (2-oxopropanoate), 2-oxobutanoate, oxaloacetate (2-oxosuccinate) and 2-oxoglutarate. This diagram illustrates the architecture of chain extension and modification reaction modules for 2-oxocarboxylic acids. The chain extension module RM001 is a tricarboxylic pathway where acetyl-CoA derived carbon is used to extend the chain length by one. The chain modification modules RM002 (including RM032) and RM033, together with a reductive amination step (RC00006 or RC00036), generate basic and branched-chain amino acids, respectively. The modification module RM030 is used in the biosynthesis of glucosinolates, a class of plant secondary metabolites, for conversion to oxime followed by addition of thio-glucose moiety. Furthermore, the chain extension from 2-oxoadipate to 2-oxosuberate is followed by coenzyme B biosynthesis in methonogenic archaea.

Valine/isoleucine biosynthesis, pyruvate => valine / 2-oxobutanoate => isoleucine (module M00019, complete in this genome):
1) Pyruvate => (S)-2-Acetolactate. (S)-2-Acetolactate + CO2 <=> 2 Pyruvate (R00226, EC 2.2.1.6). Catalysed by acetolactate synthase I/II/III large subunit: G9Q37_08385, G9Q37_09295; acetolactate synthase I/III small subunit: ilvN (G9Q37_08380).
2) (S)-2-Acetolactate <=> 3-Hydroxy-3-methyl-2-oxobutanoic acid (R05071, EC 1.1.1.86). Catalysed by ketol-acid reductoisomerase: ilvC (G9Q37_03730), ilvC (G9Q37_08375).
3) 3-Hydroxy-3-methyl-2-oxobutanoic acid => (R)-2,3-Dihydroxy-3-methylbutanoate. (R)-2,3-Dihydroxy-3-methylbutanoate + NADP+ <=> 3-Hydroxy-3-methyl-2-oxobutanoic acid + NADPH + H+ (R04440, EC 1.1.1.86). Catalysed by ketol-acid reductoisomerase: ilvC.
  Alternative to steps 2-3: (S)-2-Acetolactate => (R)-2,3-Dihydroxy-3-methylbutanoate. (R)-2,3-Dihydroxy-3-methylbutanoate + NADP+ <=> (S)-2-Acetolactate + NADPH + H+ (R04439, EC 1.1.1.86). Catalysed by ketol-acid reductoisomerase: ilvC.
4) (R)-2,3-Dihydroxy-3-methylbutanoate => 3-Methyl-2-oxobutanoic acid. (R)-2,3-Dihydroxy-3-methylbutanoate <=> 3-Methyl-2-oxobutanoic acid + H2O (R04441, EC 4.2.1.9). Catalysed by dihydroxy-acid dehydratase: ilvD (G9Q37_05555).
5) 3-Methyl-2-oxobutanoic acid <=> L-Valine. L-Valine + 2-Oxoglutarate <=> 3-Methyl-2-oxobutanoic acid + L-Glutamate (R01214, EC 2.6.1.42). Catalysed by branched-chain amino acid aminotransferase: G9Q37_18445.
6) New starting compound: 2-Oxobutanoate => (S)-2-Aceto-2-hydroxybutanoate. Pyruvate + 2-Oxobutanoate <=> (S)-2-Aceto-2-hydroxybutanoate + CO2 (R08648, EC 2.2.1.6). Catalysed by acetolactate synthase I/II/III large subunit: G9Q37_08385, G9Q37_09295; acetolactate synthase I/III small subunit: ilvN.
7) (S)-2-Aceto-2-hydroxybutanoate <=> (R)-3-Hydroxy-3-methyl-2-oxopentanoate (R05069, EC 1.1.1.86). Catalysed by ketol-acid reductoisomerase: ilvC.
8) (R)-3-Hydroxy-3-methyl-2-oxopentanoate => (R)-2,3-Dihydroxy-3-methylpentanoate. (R)-2,3-Dihydroxy-3-methylpentanoate + NADP+ <=> (R)-3-Hydroxy-3-methyl-2-oxopentanoate + NADPH + H+ (R05068, EC 1.1.1.86). Catalysed by ketol-acid reductoisomerase: ilvC.
9) (R)-2,3-Dihydroxy-3-methylpentanoate => (S)-3-Methyl-2-oxopentanoic acid. (R)-2,3-Dihydroxy-3-methylpentanoate <=> (S)-3-Methyl-2-oxopentanoic acid + H2O (R05070, EC 4.2.1.9). Catalysed by dihydroxy-acid dehydratase: ilvD.
10) (S)-3-Methyl-2-oxopentanoic acid <=> L-Isoleucine. L-Isoleucine + 2-Oxoglutarate <=> (S)-3-Methyl-2-oxopentanoic acid + L-Glutamate (R02199, EC 2.6.1.42). Catalysed by branched-chain amino acid aminotransferase: G9Q37_18445.

Citrate cycle, first carbon oxidation, oxaloacetate => 2-oxoglutarate (module M00010, complete in this genome):
1) Oxaloacetate + Acetyl-CoA => Citrate. Citrate + CoA <=> Acetyl-CoA + H2O + Oxaloacetate (R00351, EC 2.3.3.1). Catalysed by citrate synthase: G9Q37_02195, G9Q37_04945.
2) Citrate => Isocitrate. Citrate <=> cis-Aconitate + H2O (R01325, EC 4.2.1.3). Catalysed by aconitate hydratase: G9Q37_02265; aconitate hydratase 2 / 2-methylisocitrate dehydratase: acnB (G9Q37_02240). Then: Isocitrate <=> cis-Aconitate + H2O (R01900, EC 4.2.1.3). Catalysed by aconitate hydratase: G9Q37_02265; aconitate hydratase 2 / 2-methylisocitrate dehydratase: acnB. Alternatively: Citrate <=> Isocitrate (R01324, EC 4.2.1.3). Catalysed by aconitate hydratase: G9Q37_02265; aconitate hydratase 2 / 2-methylisocitrate dehydratase: acnB.
3) Isocitrate => 2-Oxoglutarate. Isocitrate + NADP+ <=> Oxalosuccinate + NADPH + H+ (R01899, EC 1.1.1.42). Catalysed by isocitrate dehydrogenase: G9Q37_06355, icd (G9Q37_06365). Then: Oxalosuccinate <=> 2-Oxoglutarate + CO2 (R00268, EC 1.1.1.42). Catalysed by isocitrate dehydrogenase: G9Q37_06355, icd. Alternatively: Isocitrate + NADP+ <=> 2-Oxoglutarate + CO2 + NADPH + H+ (R00267, EC 1.1.1.42). Catalysed by isocitrate dehydrogenase: G9Q37_06355, icd.

Ornithine biosynthesis, glutamate => ornithine (module M00028, complete in this genome):
1) L-Glutamate => N-Acetyl-L-glutamate. Acetyl-CoA + L-Glutamate <=> CoA + N-Acetyl-L-glutamate (R00259, EC 2.3.1.1). Catalysed by glutamate N-acetyltransferase / amino-acid N-acetyltransferase: argJ (G9Q37_21010); amino-acid N-acetyltransferase: argA (G9Q37_08255).
2) N-Acetyl-L-glutamate => N-Acetyl-L-glutamate 5-phosphate. ATP + N-Acetyl-L-glutamate <=> ADP + N-Acetyl-L-glutamate 5-phosphate (R02649, EC 2.7.2.8). Catalysed by acetylglutamate kinase: argB (G9Q37_13135).
3) N-Acetyl-L-glutamate 5-phosphate => N-Acetyl-L-glutamate 5-semialdehyde. N-Acetyl-L-glutamate 5-semialdehyde + Orthophosphate + NADP+ <=> N-Acetyl-L-glutamate 5-phosphate + NADPH + H+ (R03443, EC 1.2.1.38). Catalysed by N-acetyl-gamma-glutamyl-phosphate reductase: argC (G9Q37_16880).
4) N-Acetyl-L-glutamate 5-semialdehyde => N-Acetylornithine. N-Acetylornithine + 2-Oxoglutarate <=> N-Acetyl-L-glutamate 5-semialdehyde + L-Glutamate (R02283, EC 2.6.1.11). Catalysed by acetylornithine/N-succinyldiaminopimelate aminotransferase: G9Q37_02335.
5) N-Acetylornithine => L-Ornithine. N-Acetylornithine + L-Glutamate <=> L-Ornithine + N-Acetyl-L-glutamate (R02282, EC 2.3.1.35). Catalysed by glutamate N-acetyltransferase / amino-acid N-acetyltransferase: argJ.

Leucine biosynthesis, 2-oxoisovalerate => 2-oxoisocaproate (module M00432, complete in this genome):
1) 3-Methyl-2-oxobutanoic acid + Acetyl-CoA => alpha-Isopropylmalate. alpha-Isopropylmalate + CoA <=> Acetyl-CoA + 3-Methyl-2-oxobutanoic acid + H2O (R01213, EC 2.3.3.13). Catalysed by 2-isopropylmalate synthase: G9Q37_08360, leuA (G9Q37_08365).
2) alpha-Isopropylmalate => (2R,3S)-3-Isopropylmalate. alpha-Isopropylmalate <=> 2-Isopropylmaleate + H2O (R03968, EC 4.2.1.33). Catalysed by 3-isopropylmalate/(R)-2-methylmalate dehydratase large subunit: leuC (G9Q37_02190); 3-isopropylmalate/(R)-2-methylmalate dehydratase small subunit: leuD (G9Q37_02180). Then: (2R,3S)-3-Isopropylmalate <=> 2-Isopropylmaleate + H2O (R04001, EC 4.2.1.33). Catalysed by 3-isopropylmalate/(R)-2-methylmalate dehydratase large subunit: leuC; 3-isopropylmalate/(R)-2-methylmalate dehydratase small subunit: leuD.
3) (2R,3S)-3-Isopropylmalate => 4-Methyl-2-oxopentanoate. (2R,3S)-3-Isopropylmalate + NAD+ <=> (2S)-2-Isopropyl-3-oxosuccinate + NADH + H+ (R04426, EC 1.1.1.85). Catalysed by 3-isopropylmalate dehydrogenase: leuB (G9Q37_02175). Then: 4-Methyl-2-oxopentanoate + CO2 <=> (2S)-2-Isopropyl-3-oxosuccinate (R01652). Non-enzymatic.

Isoleucine biosynthesis, pyruvate => 2-oxobutanoate (module M00535, partly present):
1) Pyruvate => (R)-2-Methylmalate. Reaction R07399. No gene is listed for this step.
2) (R)-2-Methylmalate => 2-Methylmaleate. (R)-2-Methylmalate <=> 2-Methylmaleate + H2O (R03896, EC 4.2.1.35). Catalysed by 3-isopropylmalate/(R)-2-methylmalate dehydratase large subunit: leuC; 3-isopropylmalate/(R)-2-methylmalate dehydratase small subunit: leuD.
3) 2-Methylmaleate => D-erythro-3-Methylmalate. 2-Methylmaleate + H2O <=> D-erythro-3-Methylmalate (R03898, EC 4.2.1.35). Catalysed by 3-isopropylmalate/(R)-2-methylmalate dehydratase large subunit: leuC; 3-isopropylmalate/(R)-2-methylmalate dehydratase small subunit: leuD.
4) D-erythro-3-Methylmalate => 2-Oxobutanoate. 2-Oxobutanoate + CO2 + NADH + H+ <=> D-erythro-3-Methylmalate + NAD+ (R00994, EC 1.1.1.85). Catalysed by 3-isopropylmalate dehydrogenase: leuB.

Further reactions:
  L-Aspartate => 4-Phospho-L-aspartate. ATP + L-Aspartate <=> ADP + 4-Phospho-L-aspartate (R00480, EC 2.7.2.4). Catalysed by aspartate kinase: G9Q37_04475.
  4-Phospho-L-aspartate => L-Aspartate 4-semialdehyde. L-Aspartate 4-semialdehyde + Orthophosphate + NADP+ <=> 4-Phospho-L-aspartate + NADPH + H+ (R02291, EC 1.2.1.11). Catalysed by aspartate-semialdehyde dehydrogenase: asd (G9Q37_02170).
  2-Oxoglutarate <=> L-Glutamate. L-Alanine + 2-Oxoglutarate <=> Pyruvate + L-Glutamate (R00258, EC 2.6.1.2). Catalysed by alanine-synthesizing transaminase: G9Q37_09355.
  2-Oxoglutarate => Succinyl-CoA. 2-Oxoglutarate + CoA + NAD+ <=> Succinyl-CoA + CO2 + NADH + H+ (R08549, EC 1.2.1.105). Catalysed by 2-oxoglutarate dehydrogenase E1 component: G9Q37_08695; dihydrolipoyl dehydrogenase: lpdA (G9Q37_08685), lpdA (G9Q37_08735); 2-oxoglutarate dehydrogenase E2 component (dihydrolipoamide succinyltransferase): odhB (G9Q37_08690).
  2-Oxoadipate => Glutaryl-CoA. 2-Oxoadipate + CoA + NAD+ <=> Glutaryl-CoA + CO2 + NADH + H+ (R01933, EC 1.2.1.-). Catalysed by dihydrolipoyl dehydrogenase: lpdA; 2-oxoglutarate dehydrogenase E2 component (dihydrolipoamide succinyltransferase): odhB.
  2-Oxoadipate <=> L-2-Aminoadipate. L-2-Aminoadipate + 2-Oxoglutarate <=> 2-Oxoadipate + L-Glutamate (R01939, EC 2.6.1.39). Catalysed by 2-aminoadipate transaminase: G9Q37_09145, G9Q37_18980.
  Pyruvate => Acetyl-CoA. Pyruvate + CoA + NAD+ <=> Acetyl-CoA + CO2 + NADH + H+ (R00209, EC 1.2.1.104). Catalysed by pyruvate dehydrogenase E1 component: aceE (G9Q37_08745), mdeB (G9Q37_19310); dihydrolipoyl dehydrogenase: lpdA; pyruvate dehydrogenase E2 component (dihydrolipoyllysine-residue acetyltransferase): aceF (G9Q37_08740).
  3-Methyl-2-oxobutanoic acid => 2-Methylpropanoyl-CoA. 3-Methyl-2-oxobutanoic acid + CoA + NAD+ <=> 2-Methylpropanoyl-CoA + CO2 + NADH + H+ (R01210, EC 1.2.1.25). Catalysed by dihydrolipoyl dehydrogenase: lpdA.
  2-Oxobutanoate <=> (S)-2-Aminobutanoate. (S)-2-Aminobutanoate + 2-Oxoglutarate <=> 2-Oxobutanoate + L-Glutamate (R10991, EC 2.6.1.42). Catalysed by branched-chain amino acid aminotransferase: G9Q37_18445.
  (S)-3-Methyl-2-oxopentanoic acid => (S)-2-Methylbutanoyl-CoA. (S)-3-Methyl-2-oxopentanoic acid + CoA + NAD+ <=> (S)-2-Methylbutanoyl-CoA + CO2 + NADH + H+ (R03171, EC 1.2.1.25). Catalysed by dihydrolipoyl dehydrogenase: lpdA.
  alpha-Isopropylmalate => (2R,3S)-3-Isopropylmalate. (2R,3S)-3-Isopropylmalate <=> alpha-Isopropylmalate (R10170, EC 4.2.1.33). Catalysed by 3-isopropylmalate/(R)-2-methylmalate dehydratase large subunit: leuC; 3-isopropylmalate/(R)-2-methylmalate dehydratase small subunit: leuD.
  (2R,3S)-3-Isopropylmalate => 4-Methyl-2-oxopentanoate. (2R,3S)-3-Isopropylmalate + NAD+ <=> 4-Methyl-2-oxopentanoate + CO2 + NADH + H+ (R10052, EC 1.1.1.85). Catalysed by 3-isopropylmalate dehydrogenase: leuB.
  4-Methyl-2-oxopentanoate <=> L-Leucine. L-Leucine + 2-Oxoglutarate <=> 4-Methyl-2-oxopentanoate + L-Glutamate (R01090, EC 2.6.1.42). Catalysed by branched-chain amino acid aminotransferase: G9Q37_18445.
  4-Methyl-2-oxopentanoate => 3-Methylbutanoyl-CoA. 4-Methyl-2-oxopentanoate + CoA + NAD+ <=> 3-Methylbutanoyl-CoA + CO2 + NADH + H+ (R01651, EC 1.2.1.25). Catalysed by dihydrolipoyl dehydrogenase: lpdA.
  L-Alanine <=> Pyruvate. L-Alanine + Glyoxylate <=> Pyruvate + Glycine (R00369, EC 2.6.1.-). Catalysed by 2-aminoadipate transaminase: G9Q37_09145, G9Q37_18980.
  2-(2'-Methylthio)ethylmalic acid <=> 3-(2'-Methylthio)ethylmalic acid (R08620, EC 4.2.1.170). Catalysed by 3-isopropylmalate/(R)-2-methylmalate dehydratase large subunit: leuC.
  Links 2-Oxo-5-methylthiopentanoic acid and Homomethionine. 2-Oxo-5-methylthiopentanoic acid + L-Amino acid <=> Homomethionine + 2-Oxo acid (R08622, EC 2.6.1.-). Catalysed by branched-chain amino acid aminotransferase: G9Q37_18445.
  2-(3'-Methylthio)propylmalic acid <=> 3-(3'-Methylthio)propylmalic acid (R08624, EC 4.2.1.170). Catalysed by 3-isopropylmalate/(R)-2-methylmalate dehydratase large subunit: leuC.
  Links 2-Oxo-6-methylthiohexanoic acid and Dihomomethionine. 2-Oxo-6-methylthiohexanoic acid + L-Amino acid <=> Dihomomethionine + 2-Oxo acid (R08626, EC 2.6.1.-). Catalysed by branched-chain amino acid aminotransferase: G9Q37_18445.
  2-(4'-Methylthio)butylmalic acid <=> 3-(4'-Methylthio)butylmalic acid (R08628, EC 4.2.1.170). Catalysed by 3-isopropylmalate/(R)-2-methylmalate dehydratase large subunit: leuC.
  2-(5'-Methylthio)pentylmalic acid <=> 3-(5'-Methylthio)pentylmalic acid (R08634, EC 4.2.1.170). Catalysed by 3-isopropylmalate/(R)-2-methylmalate dehydratase large subunit: leuC.
  2-(6'-Methylthio)hexylmalic acid <=> 3-(6'-Methylthio)hexylmalic acid (R08641, EC 4.2.1.170). Catalysed by 3-isopropylmalate/(R)-2-methylmalate dehydratase large subunit: leuC.
  2-(7'-Methylthio)heptylmalic acid <=> 3-(7'-Methylthio)heptylmalic acid (R08645, EC 4.2.1.170). Catalysed by 3-isopropylmalate/(R)-2-methylmalate dehydratase large subunit: leuC.

Modules complete in this genome:
  Valine/isoleucine biosynthesis, pyruvate => valine / 2-oxobutanoate => isoleucine (M00019)
  Ornithine biosynthesis, glutamate => ornithine (M00028)
  Citrate cycle, first carbon oxidation, oxaloacetate => 2-oxoglutarate (M00010)
  Citrate cycle, second carbon oxidation, 2-oxoglutarate => oxaloacetate (M00011)
  Leucine biosynthesis, 2-oxoisovalerate => 2-oxoisocaproate (M00432)
  Pyruvate oxidation, pyruvate => acetyl-CoA (M00307)
